AGORA2 Salmonella enterica subsp enterica serovar Montevideo str 609460: Lysine metabolism
Organism: Salmonella enterica subsp enterica serovar Montevideo str 609460
21 reactions and 25 genes.

- 2-oxoadipate(2-) + CoA + NAD+ → CO2 + glutaryl-CoA(5-) + NADH in the cytosol. 2-oxodipate:lipoamide 2-oxidoreductase(decarboxylating and acceptor-succinylating), encoded by WP_000972971.1.
- N2-Acetyl-L-aminoadipyl-delta-phosphate + NADPH → N2-Acetyl-L-aminoadipate semialdehyde + NADP+ + phosphate in the cytosol. Lysine biosynthesis AAA pathway 2/AcetylCoA to Lysine, encoded by SEEM460_RS39715 or WP_000799940.1 or WP_001289142.1.
- H2O + Lysopine + NADP+ ⇌ H+ + L-lysine + NADPH + Pyruvate in the cytosol. N2-(D-1-carboxylethyl)-L-lysine:NADP+ oxidoreductase (L-lysine-forming), encoded by WP_000412193.1 or SEEM460_RS30055.
- L-lysine ⇌ (3S)-3,6-Diaminohexanoate in the cytosol. Lysine 2,3-aminomutase (EC 5.4.3.2), encoded by SEEM460_RS41090.
- H+ + L-lysine → 1,5-Diaminopentane + CO2 in the cytosol. lysine decarboxylase (EC 4.1.1.18), encoded by (WP_000978690.1 or WP_001278580.1) or SEEM460_RS42325 or SEEM460_RS44020.
- 1,5-Diaminopentane + 2-Oxoglutarate → L-glutamate + H2O + H+ + Piperideine in the cytosol. Cadaverine aminotranferase, no gene assigned.
- 5-Aminopentanoate + 2-Oxoglutarate ⇌ L-glutamate + 5-Oxopentanoate in the cytosol. 5-aminopentanoate:2-oxoglutarate aminotransferase (EC 2.6.1.48), no gene assigned.
- 2-Oxoglutarate + N-Succinyl-LL-2,6-diaminoheptanedioate ⇌ L-glutamate + N-Succinyl-2-L-amino-6-oxoheptanedioate in the cytosol. succinyldiaminopimelate transaminase (EC 2.6.1.17), encoded by 859198.4.307_8.peg.
- H2O + NAD+ + 5-Oxopentanoate ⇌ Glutarate + 2 H+ + NADH in the cytosol. glutarate-semialdehyde:NAD+ oxidoreductase (EC 1.2.1.20), no gene assigned.
- ATP + CoA + Glutarate → ADP + glutaryl-CoA(5-) + phosphate in the cytosol. glutaryl-CoA synthetase (EC 6.2.1.6), no gene assigned.
- 2 H2O + NAD+ + Piperideine → 5-Aminopentanoate + H+ + NADH in the cytosol. Piperideine dehydrogenase (EC 1.5.1), no gene assigned.
- L-lysine ⇌ D-lysine in the cytosol. Lysine racemase, encoded by SEEM460_RS30740 or SEEM460_RS26740.
- L-Aspartate 4-semialdehyde + Pyruvate ⇌ 4-hydroxy-tetrahydrodipicolinate + H2O + H+ in the cytosol. 4-hydroxy-tetrahydrodipicolinate synthase, encoded by 859198.4.4043.peg.
- 4-hydroxy-tetrahydrodipicolinate + H+ + NADH ⇌ H2O + NAD+ + 2,3,4,5-Tetrahydrodipicolinate in the cytosol. 4-hydroxy-tetrahydrodipicolinate reductase, encoded by 859198.4.4156.peg.
- H2O + Succinyl-CoA + 2,3,4,5-Tetrahydrodipicolinate → CoA + N-Succinyl-2-L-amino-6-oxoheptanedioate in the cytosol. tetrahydrodipicolinate succinylase (EC 2.3.1.117), encoded by 859198.4.4321.peg.
- H2O + N6-Acetyl-LL-2,6-diaminoheptanedioate ⇌ LL-2,6-Diaminoheptanedioate + Acetate in the cytosol. N-acetyl-L,L-diaminopimelate deacetylase (EC 3.5.1.47), encoded by 859198.4.1451_17.peg.
- LL-2,6-Diaminoheptanedioate ⇌ meso-2,6-Diaminoheptanedioate in the cytosol. diaminopimelate epimerase (EC 5.1.1.7), encoded by SEEM460_RS30575 or WP_001160671.1.
- meso-2,6-Diaminoheptanedioate + H+ → CO2 + L-lysine in the cytosol. diaminopimelate decarboxylase (EC 4.1.1.20), encoded by 859198.4.1461_22.peg or 859198.4.42_21.peg or 859198.4.630_21.peg.
- S-Adenosyl-L-methionine + Peptidyl-L-lysine → Protein N6-Methyl-L-Lysine + S-Adenosyl-L-homocysteine in the cytosol. HMR 6975 (EC 2.1.1.43), encoded by SEEM460_RS28480.
- Protein N6-Methyl-L-Lysine + S-Adenosyl-L-methionine → Protein N6,N6-dimethyl-L-lysine + S-Adenosyl-L-homocysteine in the cytosol. S-Adenosyl-L-Methionine:Cytochrome-C-L-Lysine N6-Methyltransferase (EC 2.1.1.43), encoded by SEEM460_RS28480.
- H2O + N-Succinyl-LL-2,6-diaminoheptanedioate → LL-2,6-Diaminoheptanedioate + Succinate in the cytosol. succinyl-diaminopimelate desuccinylase (EC 3.5.1.18), encoded by 859198.4.4037.peg.

Genes: WP_000972971.1, 859198.4.4156.peg, 859198.4.4043.peg, SEEM460_RS39715, WP_000799940.1, WP_001289142.1, WP_000412193.1, SEEM460_RS30055, 859198.4.1451_17.peg, 859198.4.1461_22.peg, 859198.4.42_21.peg, 859198.4.630_21.peg, SEEM460_RS30575, WP_001160671.1, SEEM460_RS28480, SEEM460_RS41090, WP_000978690.1, WP_001278580.1, SEEM460_RS42325, SEEM460_RS44020, SEEM460_RS30740, SEEM460_RS26740, 859198.4.4037.peg, 859198.4.307_8.peg, 859198.4.4321.peg